Biosynthesis of nucleotide sugars - Bifidobacterium breve NCFB 2258
KEGG pathway bbrn01250
Organism: Bifidobacterium breve NCFB 2258 (Prokaryotes > Bacteria > Actinomycetota > Bifidobacterium)
Projected from a reference pathway through KEGG orthologs, so not all of it need apply to this organism.
Class: Pathway map

UDP-MurNAc biosynthesis, Fru-6P => UDP-MurNAc (module M00995, complete in this genome):
Step 1: D-Fructose 6-phosphate => D-Glucosamine 6-phosphate. L-Glutamine + D-Fructose 6-phosphate <=> L-Glutamate + D-Glucosamine 6-phosphate (R00768, EC 2.6.1.16). Catalysed by glutamine---fructose-6-phosphate transaminase (isomerizing): B2258_0476.
Step 2: D-Glucosamine 6-phosphate => alpha-D-Glucosamine 1-phosphate. alpha-D-Glucosamine 1-phosphate <=> D-Glucosamine 6-phosphate (R02060, EC 5.4.2.10). Catalysed by phosphoglucosamine mutase: B2258_0464.
Step 3: alpha-D-Glucosamine 1-phosphate => N-Acetyl-alpha-D-glucosamine 1-phosphate. Acetyl-CoA + alpha-D-Glucosamine 1-phosphate <=> CoA + N-Acetyl-alpha-D-glucosamine 1-phosphate (R05332, EC 2.3.1.157). Catalysed by bifunctional UDP-N-acetylglucosamine pyrophosphorylase / glucosamine-1-phosphate N-acetyltransferase: B2258_0748.
Step 4: N-Acetyl-alpha-D-glucosamine 1-phosphate => UDP-N-acetyl-alpha-D-glucosamine. UTP + N-Acetyl-alpha-D-glucosamine 1-phosphate <=> Diphosphate + UDP-N-acetyl-alpha-D-glucosamine (R00416, EC 2.7.7.23). Catalysed by bifunctional UDP-N-acetylglucosamine pyrophosphorylase / glucosamine-1-phosphate N-acetyltransferase: B2258_0748.
Step 5: UDP-N-acetyl-alpha-D-glucosamine => UDP-N-acetyl-3-(1-carboxyvinyl)-D-glucosamine. Phosphoenolpyruvate + UDP-N-acetyl-alpha-D-glucosamine <=> UDP-N-acetyl-3-(1-carboxyvinyl)-D-glucosamine + Orthophosphate (R00660, EC 2.5.1.7). Catalysed by UDP-N-acetylglucosamine 1-carboxyvinyltransferase: B2258_1779.
Step 6: UDP-N-acetyl-3-(1-carboxyvinyl)-D-glucosamine => UDP-N-acetylmuramate. UDP-N-acetylmuramate + NAD+ <=> UDP-N-acetyl-3-(1-carboxyvinyl)-D-glucosamine + NADH + H+ (R03191, EC 1.3.1.98). Catalysed by UDP-N-acetylmuramate dehydrogenase: B2258_1682. Alternatively: UDP-N-acetylmuramate + NADP+ <=> UDP-N-acetyl-3-(1-carboxyvinyl)-D-glucosamine + NADPH + H+ (R03192, EC 1.3.1.98). Catalysed by UDP-N-acetylmuramate dehydrogenase: B2258_1682.

UDP-Glc biosynthesis, Glc => UDP-Glc (module M00549, complete in this genome):
Step 1: alpha-D-Glucose => alpha-D-Glucose 6-phosphate. ATP + alpha-D-Glucose <=> ADP + alpha-D-Glucose 6-phosphate (R01786, EC 2.7.1.2). Catalysed by glucokinase: B2258_0139, B2258_0815, B2258_1226, B2258_1468. Alternatively: Polyphosphate + alpha-D-Glucose <=> Polyphosphate + alpha-D-Glucose 6-phosphate (R02189, EC 2.7.1.63). Catalysed by polyphosphate glucokinase: B2258_1299.
Step 2: alpha-D-Glucose 6-phosphate => D-Glucose 1-phosphate. D-Glucose 1-phosphate <=> alpha-D-Glucose 6-phosphate (R00959, EC 5.4.2.2). Catalysed by phosphoglucomutase: B2258_1609.
Step 3: D-Glucose 1-phosphate => UDP-glucose. UTP + D-Glucose 1-phosphate <=> Diphosphate + UDP-glucose (R00289, EC 2.7.7.9). Catalysed by UTP--glucose-1-phosphate uridylyltransferase: B2258_0991.

dTDP-L-Rha biosynthesis, Glc-1P => dTDP-L-Rha (module M00793, complete in this genome):
Step 1: D-Glucose 1-phosphate => dTDP-glucose. dTTP + D-Glucose 1-phosphate <=> Diphosphate + dTDP-glucose (R02328, EC 2.7.7.24). Catalysed by glucose-1-phosphate thymidylyltransferase: B2258_1818.
Step 2: dTDP-glucose => dTDP-4-oxo-6-deoxy-D-glucose. dTDP-glucose <=> dTDP-4-oxo-6-deoxy-D-glucose + H2O (R06513, EC 4.2.1.46). Catalysed by dTDP-glucose 4,6-dehydratase: B2258_1820.
Step 3: dTDP-4-oxo-6-deoxy-D-glucose <=> dTDP-4-dehydro-beta-L-rhamnose (R06514, EC 5.1.3.13). Catalysed by dTDP-4-dehydrorhamnose 3,5-epimerase/reductase: B2258_1819.
Step 4: dTDP-4-dehydro-beta-L-rhamnose => dTDP-L-rhamnose. dTDP-L-rhamnose + NADP+ <=> dTDP-4-dehydro-beta-L-rhamnose + NADPH + H+ (R02777, EC 1.1.1.133). Catalysed by dTDP-4-dehydrorhamnose 3,5-epimerase/reductase: B2258_1819.

UDP-Gal biosynthesis, Gal => UDP-Gal (module M00554, complete in this genome):
Step 1: alpha-D-Galactose => alpha-D-Galactose 1-phosphate. ATP + alpha-D-Galactose <=> ADP + alpha-D-Galactose 1-phosphate (R01092, EC 2.7.1.6). Catalysed by galactokinase: B2258_0445.
Step 2: alpha-D-Galactose 1-phosphate => UDP-alpha-D-galactose. UDP-glucose + alpha-D-Galactose 1-phosphate <=> D-Glucose 1-phosphate + UDP-alpha-D-galactose (R00955, EC 2.7.7.12). Catalysed by UDPglucose--hexose-1-phosphate uridylyltransferase: B2258_0444, B2258_1891.

UDP-Galf biosynthesis, UDP-Glc => UDP-Galf (module M01004, complete in this genome):
Step 1: UDP-glucose <=> UDP-alpha-D-galactose (R00291, EC 5.1.3.2). Catalysed by UDP-glucose 4-epimerase: B2258_1599.
Step 2: UDP-alpha-D-galactose <=> UDP-alpha-D-galactofuranose (R00505, EC 5.4.99.9). Catalysed by UDP-galactopyranose mutase: B2258_1811.

Further reactions:
  D-Glucose 1-phosphate => ADP-glucose. ATP + D-Glucose 1-phosphate <=> Diphosphate + ADP-glucose (R00948, EC 2.7.7.27). Catalysed by glucose-1-phosphate adenylyltransferase: B2258_0879.
  alpha-D-Glucose 6-phosphate <=> D-Fructose 6-phosphate (R13199, EC 5.3.1.9). Catalysed by glucose-6-phosphate isomerase: B2258_0377.
  UDP-L-arabinose <=> UDP-L-arabinofuranose (R09009, EC 5.4.99.9). Catalysed by UDP-galactopyranose mutase: B2258_1811.
  D-Fructose => D-Fructose 6-phosphate. ATP + D-Fructose <=> ADP + D-Fructose 6-phosphate (R00760, EC 2.7.1.4). Catalysed by fructokinase: B2258_1228.

Modules complete in this genome:
  UDP-Glc biosynthesis, Glc => UDP-Glc (M00549)
  UDP-Gal biosynthesis, Gal => UDP-Gal (M00554)
  dTDP-L-Rha biosynthesis, Glc-1P => dTDP-L-Rha (M00793)
  UDP-GlcNAc biosynthesis, prokaryotes, Fru-6P => UDP-GlcNAc (M00909)
  UDP-MurNAc biosynthesis, Fru-6P => UDP-MurNAc (M00995)
  UDP-Galf biosynthesis, UDP-Glc => UDP-Galf (M01004)
